One subsystem of ML_bin_9_pep (JianfengLiu1/Biohydrogen_GEMs_iMeta), a genome-scale metabolic model of an organism or community that the file does not name: 3 reactions.
The model file names no subsystems; reactions are grouped by the subsystem or pathway that their identifiers have in BiGG, VMH, KEGG or MetaCyc, so a group may be only a fragment of its pathway.

1. FMNH2 dependent monooxygenase
   Reduced FMN + O2 + Taurine => Aminoacetaldehyde + FMN C17H19N4O9P + H2O + H+ + Sulfite  (cytosol)

2. Thiosulfate Reductase, EC 2.8.1.3
   Oxidized glutathione + Hydrogen sulfide + Sulfite => 2 Reduced glutathione + Thiosulfate  (cytosol)

3. Sulfite reductase (menaquinol) periplasmic
   2 H+ [periplasm] + 3 Menaquinol 8 [cytosol] + Sulfite [periplasm] => 3 H2O [periplasm] + Hydrogen sulfide [periplasm] + 3 Menaquinone 8 [cytosol]

Subsystem: Sulfur metabolism